548479.6 (emmamglass/ProbioticsAndWomensHealth): Pantothenate and CoA biosynthesis
Organism: Mobiluncus curtisii ATCC 43063
13 reactions and 11 genes.
The model file names no subsystems; reactions are grouped by the subsystem or pathway that their identifiers have in BiGG, VMH, KEGG or MetaCyc, so a group may be only a fragment of its pathway.
Identifiers like mcu:HMPREF0573_11479 are KEGG genes, often of other species, which seem to stand in for this genome's matching genes.

- 2 Pyruvate + H+ => CO2 + ALCTT in the cytosol. Acetolactate Synthase (EC 2.2.1.6), encoded by mcu:HMPREF0573_11479 or mcu:HMPREF0573_11478.
- ALCTT + NADPH + H+ <=> 2,3-Dihydroxy-isovalerate + NADP in the cytosol. 2,3-Dihydroxy-3-Methylbutanoate:Nadp+ Oxidoreductase (Isomerizing) (EC 1.1.1.86), encoded by mcu:HMPREF0573_11480.
- 2,3-Dihydroxy-isovalerate => H2O + 3-Methyl-2-oxobutanoate in the cytosol. 2,3-Dihydroxy-3-methylbutanoate hydro-lyase (EC 4.2.1.9), encoded by mcu:HMPREF0573_11178.
- H2O + 3-Methyl-2-oxobutanoate + 5-10-Methylenetetrahydrofolate <=> 2-Dehydropantoate + Tetrahydrofolate in the cytosol. 3-CH3-2-OXOBUTANOATE-OH-CH3-XFER-RXN (EC 2.1.2.11), encoded by mcu:HMPREF0573_10036.
- NADP + Pantoate <=> NADPH + H+ + 2-Dehydropantoate in the cytosol. (R)-Pantoate:NADP+ 2-oxidoreductase (EC 1.1.1.169), encoded by sdz:Asd1617_00381.
- Pantetheine + ATP <=> Phosphopantetheine + ADP + H+ in the cytosol. ATP:pantothenate 4'-phosphotransferase (EC 2.7.1.33, 2.7.1.34), encoded by mcu:HMPREF0573_10291.
- ATP + Phosphopantetheine => PPi + Dephospho-CoA in the cytosol. Pantetheine-Phosphate Adenylyltransferase (EC 2.7.7.3), encoded by mcu:HMPREF0573_11833.
- Dephospho-CoA + ATP => ADP + CoA + H+ in the cytosol. Dephospho-Coa Kinase (EC 2.7.1.24), encoded by mcu:HMPREF0573_11675.
- N-Pantothenoylcysteine + ATP <=> ADP + H+ + (R)-4'-Phosphopantothenoyl-L-cysteine in the cytosol. ATP:pantothenate 4'-phosphotransferase (EC 2.7.1.33), encoded by mcu:HMPREF0573_10291.
- (R)-4'-Phosphopantothenoyl-L-cysteine + H+ => Phosphopantetheine + CO2 in the cytosol. N-[(R)-4'-Phosphopantothenoyl]-L-cysteine carboxy-lyase (EC 4.1.1.36), encoded by mcu:HMPREF0573_11707 or mcu:HMPREF0573_11708.
- H2O [cytosol] + ATP [cytosol] + PAN [extracellular] => ADP [cytosol] + Phosphate [cytosol] + H+ [cytosol] + PAN [cytosol]. ATP:pantothenate 4-phosphotransferase, no gene assigned.
- ATP + PAN <=> ADP + H+ + 4-phosphopantothenate in the cytosol. ATP:pantothenate 4'-phosphotransferase (EC 2.7.1.33), encoded by mcu:HMPREF0573_10291.
- 4-phosphopantothenate + CTP + L-Cysteine => CMP + PPi + 2 H+ + (R)-4'-Phosphopantothenoyl-L-cysteine in the cytosol. (R)-4'-Phosphopantothenate:L-Cysteine Ligase (EC 6.3.2.5), encoded by mcu:HMPREF0573_11707.